De Novo Triacylglycerol Biosynthesis TG(14:0/18:0/20:4(5Z,8Z,11Z,14Z)) (SMP0064048, PW065058)

Organism: Mus musculus
Category: Metabolic

Description
A triglyceride (TG, triacylglycerol, TAG, or triacylglyceride) is an ester derived from glycerol and three fatty acids. Triglycerides are the main constituents of body fat in humans and other animals, as well as vegetable fat. They are also present in the blood to enable the bidirectional transference of adipose fat and blood glucose from the liver, and are a major component of human skin oils (Wikipedia). De novo biosynthesis of triglycerides is also known as the phosphatidic acid pathway, and it is mainly associated with the liver and adipose tissue. All membrane-localized enzymes are coloured dark green in the image. First, dihydroxyacetone phosphate (or glycerone phosphate) from glycolysis is used by the cytosolic enzyme glycerol-3-phosphate dehydrogenase [NAD(+)] to synthesize sn-glycerol 3-phosphate. Second, the mitochondrial outer membrane enzyme glycerol-3-phosphate acyltransferase esterifies an acyl-group to the sn-1 position of sn-glycerol 3-phosphate to form 1-acyl-sn-glycerol 3-phosphate (lysophosphatidic acid or LPA). The next three steps are localized to the endoplasmic reticulum membrane. The enzyme 1-acyl-sn-glycerol-3-phosphate acyltransferase converts LPA into phosphatidic acid (1,2-diacyl-sn-glycerol 3-phosphate) by esterifying an acyl-group to the sn-2 position of the glycerol backbone. Next, magnesium-dependent phosphatidate phosphatase catalyzes the conversion of phosphatidic acid into diacylglycerol. Last, the enzyme diacylglycerol O-acyltransferase synthesizes triacylglycerol from diacylglycerol and a fatty acyl-CoA.

Reactions and transport
1. NADH + Dihydroxyacetone phosphate + Hydrogen Ion => NAD + Glycerol 3-phosphate; catalyst: Glycerol-3-phosphate dehydrogenase [NAD(+)], cytoplasmic (Gpd1)
2. Tetradecanoyl-CoA + Glycerol 3-phosphate => Coenzyme A + LPA(14:0/0:0); catalyst: Glycerol-3-phosphate acyltransferase 1, mitochondrial (Gpam)
3. Transport: LPA(14:0/0:0) [Mitochondrial Outer Membrane] => LPA(14:0/0:0) [Endoplasmic Reticulum Membrane]
4. Stearoyl-CoA + LPA(14:0/0:0) => Coenzyme A + PA(14:0/18:0); catalyst: 1-acyl-sn-glycerol-3-phosphate acyltransferase beta (Agpat2)
5. Water + PA(14:0/18:0) => DG(14:0/18:0/0:0) + Phosphate; catalyst: Phosphatidate phosphatase LPIN1 (Lpin1)
6. DG(14:0/18:0/0:0) + Arachidonyl-CoA => Coenzyme A + TG(14:0/18:0/20:4(5Z,8Z,11Z,14Z)); catalyst: Diacylglycerol O-acyltransferase 1 (Dgat1)

Linked pathways
Glycolysis via Dihydroxyacetone phosphate

Proteins
Diacylglycerol O-acyltransferase 1 (Dgat1, Q9Z2A7); Glycerol-3-phosphate acyltransferase 1, mitochondrial (Gpam, Q61586); Phosphatidate phosphatase LPIN1 (Lpin1, Q91ZP3); 1-acyl-sn-glycerol-3-phosphate acyltransferase beta (Agpat2, Q8K3K7); Glycerol-3-phosphate dehydrogenase [NAD(+)], cytoplasmic (Gpd1, P13707)

Metabolites
Arachidonyl-CoA; Coenzyme A; DG(14:0/18:0/0:0); Dihydroxyacetone phosphate; Glycerol 3-phosphate; Hydrogen Ion; LPA(14:0/0:0); NAD; NADH; PA(14:0/18:0); Phosphate; Stearoyl-CoA; TG(14:0/18:0/20:4(5Z,8Z,11Z,14Z)); Tetradecanoyl-CoA; Water